A KEGG organism pathway
Organism: Rothia terrae (Prokaryotes > Bacteria > Actinomycetota > Rothia) (part 4 of 5)
Derived from the reference map by orthology, which does not show that the pathway is active here.

## Further reactions
- D-Glucose 1-phosphate <=> D-Glucose 6-phosphate (R08639, EC 5.4.2.2). Catalysed by phosphoglucomutase: IDM49_01260.
- UDP-alpha-D-galactose <=> UDP-alpha-D-galactofuranose (R00505, EC 5.4.99.9). Catalysed by UDP-galactopyranose mutase: glf (IDM49_04345).
- Hexadecanoic acid <=> Palmitoyl-CoA. ATP + Hexadecanoic acid + CoA <=> AMP + Palmitoyl-CoA + Diphosphate (R01280, EC 6.2.1.3). Catalysed by long-chain-fatty-acid---CoA ligase: IDM49_01955, IDM49_07625, IDM49_07990.
- D-Ribose 5-phosphate <=> 5-Phospho-alpha-D-ribose 1-diphosphate. ATP + D-Ribose 5-phosphate <=> AMP + 5-Phospho-alpha-D-ribose 1-diphosphate (R01049, EC 2.7.6.1). Catalysed by ribose-phosphate pyrophosphokinase: IDM49_08900.
- D-Ribose 5-phosphate + D-Glyceraldehyde 3-phosphate + L-Glutamine <=> Pyridoxal phosphate. D-Ribose 5-phosphate + D-Glyceraldehyde 3-phosphate + L-Glutamine <=> Pyridoxal phosphate + L-Glutamate + 3 H2O + Orthophosphate (R10089, EC 4.3.3.6). Catalysed by pyridoxal 5'-phosphate synthase pdxS subunit: pdxS (IDM49_00685); pyridoxal 5'-phosphate synthase pdxT subunit: pdxT (IDM49_00680).
- 2-Oxoadipate <=> Glutaryl-CoA. 2-Oxoadipate + CoA + NAD+ <=> Glutaryl-CoA + CO2 + NADH + H+ (R01933, EC 1.2.1.-). Catalysed by dihydrolipoyl dehydrogenase: lpdA.
- Malonyl-[acyl-carrier protein] + Hexadecanoyl-[acp] <=> 3-Oxostearoyl-[acp]. Hexadecanoyl-[acp] + Malonyl-[acyl-carrier protein] <=> 3-Oxostearoyl-[acp] + Acyl-carrier protein + CO2 (R07762, EC 2.3.1.179). Catalysed by 3-oxoacyl-[acyl-carrier-protein] synthase II: fabF.
- 3-Oxostearoyl-[acp] <=> (3R)-3-Hydroxyoctadecanoyl-[acyl-carrier protein]. 3-Oxostearoyl-[acp] + NADPH + H+ <=> (3R)-3-Hydroxyoctadecanoyl-[acyl-carrier protein] + NADP+ (R07763, EC 1.1.1.100). Catalysed by 3-oxoacyl-[acyl-carrier protein] reductase: IDM49_06515, IDM49_06520, IDM49_11110.
- Octanoic acid <=> [Lipoyl-carrier protein E2]-N6-octanoyl-L-lysine. ATP + Octanoic acid + Lipoyl-carrier protein E2 <=> [Lipoyl-carrier protein E2]-N6-octanoyl-L-lysine + AMP + Diphosphate (R12429, EC 6.3.1.20). Catalysed by lipoate---protein ligase: IDM49_03795.
- CoA <=> Acyl-carrier protein. CoA + Apo-[acyl-carrier protein] <=> Adenosine 3',5'-bisphosphate + Acyl-carrier protein (R01625, EC 2.7.8.7, 2.7.8.-). Catalysed by holo-[acyl-carrier protein] synthase: IDM49_03465; 4'-phosphopantetheinyl transferase: IDM49_02110.
- Propanoyl-CoA <=> Propanoyl phosphate. Propanoyl-CoA + Orthophosphate <=> Propanoyl phosphate + CoA (R00921, EC 2.3.1.8). Catalysed by phosphate acetyltransferase: pta.
- Propanoyl-CoA <=> Enzyme N6-(S-propyldihydrolipoyl)lysine. Propanoyl-CoA + Enzyme N6-(dihydrolipoyl)lysine <=> CoA + Enzyme N6-(S-propyldihydrolipoyl)lysine (R10998, EC 2.3.1.168). Catalysed by 2-oxoisovalerate dehydrogenase E2 component (dihydrolipoyl transacylase): IDM49_01920.
- L-Glutamate <=> L-Glutamine. L-Glutamine + H2O <=> L-Glutamate + Ammonia (R00256, EC 3.5.1.2, 6.3.5.5). Catalysed by glutaminase: IDM49_03745; carbamoyl-phosphate synthase large subunit: carB; carbamoyl-phosphate synthase small subunit: carA; phosphoribosylformylglycinamidine synthase subunit PurQ / glutaminase: purQ.
- L-Glutamate <=> D-Glutamate (R00260, EC 5.1.1.3). Catalysed by glutamate racemase: IDM49_04755.
- 2-Oxoglutarate <=> L-Glutamate. 2 L-Glutamate + NADP+ <=> L-Glutamine + 2-Oxoglutarate + NADPH + H+ (R00114, EC 1.4.1.13). Catalysed by glutamate synthase (NADPH) large chain: gltB; glutamate synthase (NADPH) small chain: IDM49_06890.
- L-Glutamate <=> (S)-1-Pyrroline-5-carboxylate. (S)-1-Pyrroline-5-carboxylate + NAD+ + 2 H2O <=> L-Glutamate + NADH + H+ (R00707, EC 1.2.1.88). Catalysed by RHH-type transcriptional regulator, proline utilization regulon repressor / proline dehydrogenase / delta 1-pyrroline-5-carboxylate dehydrogenase: IDM49_07675.
- 2-Oxoglutarate <=> L-Glutamate. L-Glutamate + NAD+ + H2O <=> 2-Oxoglutarate + Ammonia + NADH + H+ (R00243, EC 1.4.1.2). Catalysed by glutamate dehydrogenase: IDM49_00515.
- (4R)-4-Hydroxy-2-oxoglutarate <=> L-erythro-4-Hydroxyglutamate. L-erythro-4-Hydroxyglutamate + 2-Oxoglutarate <=> (4R)-4-Hydroxy-2-oxoglutarate + L-Glutamate (R05052, EC 2.6.1.1). Catalysed by aspartate aminotransferase: IDM49_03015.
- L-erythro-4-Hydroxyglutamate <=> L-1-Pyrroline-3-hydroxy-5-carboxylate. L-1-Pyrroline-3-hydroxy-5-carboxylate + NAD+ + 2 H2O <=> L-erythro-4-Hydroxyglutamate + NADH + H+ (R04444, EC 1.2.1.88). Catalysed by RHH-type transcriptional regulator, proline utilization regulon repressor / proline dehydrogenase / delta 1-pyrroline-5-carboxylate dehydrogenase: IDM49_07675.
- L-erythro-4-Hydroxyglutamate <=> L-1-Pyrroline-3-hydroxy-5-carboxylate. L-1-Pyrroline-3-hydroxy-5-carboxylate + NADP+ + 2 H2O <=> L-erythro-4-Hydroxyglutamate + NADPH + H+ (R04445, EC 1.2.1.88). Catalysed by RHH-type transcriptional regulator, proline utilization regulon repressor / proline dehydrogenase / delta 1-pyrroline-5-carboxylate dehydrogenase: IDM49_07675.
- L-erythro-4-Hydroxyglutamate <=> L-4-Hydroxyglutamate semialdehyde. L-erythro-4-Hydroxyglutamate + NADH + H+ <=> L-4-Hydroxyglutamate semialdehyde + NAD+ + H2O (R05051, EC 1.2.1.88). Catalysed by RHH-type transcriptional regulator, proline utilization regulon repressor / proline dehydrogenase / delta 1-pyrroline-5-carboxylate dehydrogenase: IDM49_07675.
- Pyridoxine <=> Pyridoxine phosphate. ATP + Pyridoxine <=> ADP + Pyridoxine phosphate (R01909, EC 2.7.1.35). Catalysed by pyridoxine kinase: pdxY (IDM49_05375).
- Ammonia <=> Carbamoyl phosphate. ATP + Ammonia + HCO3- <=> ADP + Carbamoyl phosphate + H2O (R00150, EC 2.7.2.2). Catalysed by carbamate kinase: arcC (IDM49_08490).
- Acetate <=> Acetyl adenylate. ATP + Acetate <=> Diphosphate + Acetyl adenylate (R00316, EC 6.2.1.1). Catalysed by acetyl-CoA synthetase: acs.
- Acetyl adenylate <=> Acetyl-CoA. Acetyl adenylate + CoA <=> AMP + Acetyl-CoA (R00236, EC 6.2.1.1). Catalysed by acetyl-CoA synthetase: acs.
- Acetaldehyde <=> Acetate. Acetaldehyde + NADP+ + H2O <=> Acetate + NADPH + H+ (R00711, EC 1.2.1.5). Catalysed by aldehyde dehydrogenase (NAD(P)+): IDM49_07780.
- Acetyl phosphate <=> Acetate. Acetyl phosphate + H2O <=> Acetate + Orthophosphate (R00317, EC 3.6.1.7). Catalysed by acylphosphatase: IDM49_01840.
- Pyruvate <=> Acetyl-CoA. Pyruvate + CoA + NAD+ <=> Acetyl-CoA + CO2 + NADH + H+ (R00209, EC 1.2.1.104). Catalysed by pyruvate dehydrogenase E1 component: aceE (IDM49_05200); dihydrolipoyl dehydrogenase: lpdA; pyruvate dehydrogenase E2 component (dihydrolipoyllysine-residue acetyltransferase): sucB (IDM49_07380).
- Pyruvate <=> Acetyl-CoA. Acetyl-CoA + Formate <=> CoA + Pyruvate (R00212, EC 2.3.1.54). Catalysed by formate C-acetyltransferase: pflB (IDM49_08405).
- Pyruvate <=> (S)-Lactate. (S)-Lactate + NAD+ <=> Pyruvate + NADH + H+ (R00703, EC 1.1.1.27). Catalysed by L-lactate dehydrogenase: IDM49_06470.
- Pyruvate <=> (R)-Lactate. (R)-Lactate + NAD+ <=> Pyruvate + NADH + H+ (R00704, EC 1.1.1.28). Catalysed by D-lactate dehydrogenase (quinone): dld (IDM49_02425).
- Pyruvate <=> L-Cysteine. L-Cysteine + H2O <=> Hydrogen sulfide + Pyruvate + Ammonia (R00782, EC 4.4.1.13). Catalysed by cysteine-S-conjugate beta-lyase: IDM49_10365.
- L-Cystine <=> Thiocysteine. L-Cystine + H2O <=> Pyruvate + Ammonia + Thiocysteine (R02408, EC 4.4.1.13). Catalysed by cysteine-S-conjugate beta-lyase: IDM49_10365.
- L-Cysteate <=> 3-Sulfopyruvate. L-Cysteate + 2-Oxoglutarate <=> 3-Sulfopyruvate + L-Glutamate (R02433, EC 2.6.1.1). Catalysed by aspartate aminotransferase: IDM49_03015.
- D-Alanine <=> D-Alanyl-D-alanine. ATP + 2 D-Alanine <=> ADP + Orthophosphate + D-Alanyl-D-alanine (R01150, EC 6.3.2.4). Catalysed by D-alanine-D-alanine ligase: IDM49_04970.
- Pyruvate <=> Mercaptopyruvate. Mercaptopyruvate + Thioredoxin <=> Hydrogen sulfide + Pyruvate + Thioredoxin disulfide (R03105, EC 2.8.1.2). Catalysed by thiosulfate/3-mercaptopyruvate sulfurtransferase: IDM49_01730.
- Pyruvate <=> Acetate. Pyruvate + Ubiquinone + H2O <=> Acetate + Ubiquinol + CO2 (R03145, EC 1.2.5.1). Catalysed by pyruvate dehydrogenase (quinone): IDM49_09035.
- 3-Sulfinylpyruvate <=> 3-Sulfino-L-alanine. 3-Sulfino-L-alanine + 2-Oxoglutarate <=> 3-Sulfinylpyruvate + L-Glutamate (R02619, EC 2.6.1.1). Catalysed by aspartate aminotransferase: IDM49_03015.
- L-Cysteine + [Enzyme]-cysteine <=> [Enzyme]-S-sulfanylcysteine. [Enzyme]-cysteine + L-Cysteine <=> [Enzyme]-S-sulfanylcysteine + L-Alanine (R07460, EC 2.8.1.7). Catalysed by cysteine desulfurase: IDM49_04245.
- Pyruvate <=> (R)-Lactate. (R)-Lactate + Quinone <=> Pyruvate + Hydroquinone (R11591, EC 1.1.5.12). Catalysed by D-lactate dehydrogenase (quinone): dld.
- Mercaptopyruvate <=> L-Cysteine. L-Cysteine + 2-Oxoglutarate <=> Mercaptopyruvate + Glutamate (R00896, EC 2.6.1.1). Catalysed by aspartate aminotransferase: IDM49_03015.
- Phosphoenolpyruvate <=> Pyruvate. Nucleoside triphosphate + Pyruvate <=> NDP + Phosphoenolpyruvate (R02320, EC 2.7.1.40). Catalysed by pyruvate kinase: pyk.
- 2-Oxoglutarate <=> Succinyl-CoA. 2-Oxoglutarate + CoA + NAD+ <=> Succinyl-CoA + CO2 + NADH + H+ (R08549, EC 1.2.1.105). Catalysed by dihydrolipoyl dehydrogenase: lpdA; multifunctional 2-oxoglutarate metabolism enzyme: IDM49_04505.
- D-Glutamate <=> D-Glutamine. D-Glutamine + H2O <=> D-Glutamate + Ammonia (R01579, EC 3.5.1.2). Catalysed by glutaminase: IDM49_03745; phosphoribosylformylglycinamidine synthase subunit PurQ / glutaminase: purQ.
- 2-Hydroxy-6-oxoocta-2,4,7-trienoate <=> 3-Vinylcatechol. 3-Vinylcatechol + Oxygen <=> 2-Hydroxy-6-oxoocta-2,4,7-trienoate (R05404, EC 1.13.11.2). Catalysed by catechol 2,3-dioxygenase: IDM49_03890.
- 2-Methylprop-2-enoyl-CoA <=> (S)-3-Hydroxyisobutyryl-CoA. 2-Methylprop-2-enoyl-CoA + H2O <=> (S)-3-Hydroxyisobutyryl-CoA (R04224, EC 4.2.1.17). Catalysed by enoyl-CoA hydratase: IDM49_00990.
- 2-Methylpropanoyl-CoA <=> [Dihydrolipoyllysine-residue (2-methylpropanoyl)transferase] S-(2-methylpropanoyl)dihydrolipoyllysine. 2-Methylpropanoyl-CoA + Enzyme N6-(dihydrolipoyl)lysine <=> CoA + [Dihydrolipoyllysine-residue (2-methylpropanoyl)transferase] S-(2-methylpropanoyl)dihydrolipoyllysine (R02662, EC 2.3.1.168). Catalysed by 2-oxoisovalerate dehydrogenase E2 component (dihydrolipoyl transacylase): IDM49_01920.
- 2-Phenylacetamide <=> Phenylacetic acid. 2-Phenylacetamide + H2O <=> Phenylacetic acid + Ammonia (R02540, EC 3.5.1.4). Catalysed by amidase: IDM49_07915.
- Phenylacetic acid <=> Phenylacetaldehyde. Phenylacetaldehyde + NAD+ + H2O <=> Phenylacetic acid + NADH + H+ (R02536, EC 1.2.1.5). Catalysed by aldehyde dehydrogenase (NAD(P)+): IDM49_07780.
- Phenylacetic acid <=> Phenylacetaldehyde. Phenylacetaldehyde + NADP+ + H2O <=> Phenylacetic acid + NADPH + H+ (R02537, EC 1.2.1.5). Catalysed by aldehyde dehydrogenase (NAD(P)+): IDM49_07780.
- 3-Fumarylpyruvate <=> Fumarate + Pyruvate. 3-Fumarylpyruvate + H2O <=> Fumarate + Pyruvate (R01085, EC 3.7.1.5). Catalysed by acylpyruvate hydrolase: IDM49_05910.
- 4-Hydroxyphenylacetaldehyde <=> 4-Hydroxyphenylacetate. 4-Hydroxyphenylacetaldehyde + NAD+ + H2O <=> 4-Hydroxyphenylacetate + NADH + H+ (R02695, EC 1.2.1.5). Catalysed by aldehyde dehydrogenase (NAD(P)+): IDM49_07780.
- 4-Hydroxyphenylacetaldehyde <=> 4-Hydroxyphenylacetate. 4-Hydroxyphenylacetaldehyde + NADP+ + H2O <=> 4-Hydroxyphenylacetate + NADPH + H+ (R02697, EC 1.2.1.5). Catalysed by aldehyde dehydrogenase (NAD(P)+): IDM49_07780.
- Itaconate <=> Itaconyl-CoA. ATP + Itaconate + CoA <=> ADP + Orthophosphate + Itaconyl-CoA (R02404, EC 6.2.1.5). Catalysed by succinyl-CoA synthetase alpha subunit: sucD; succinyl-CoA synthetase beta subunit: sucC.
- D-Fructose 6-phosphate <=> D-Fructose 1,6-bisphosphate. Diphosphate + D-Fructose 6-phosphate <=> Orthophosphate + D-Fructose 1,6-bisphosphate (R00764, EC 2.7.1.90). Catalysed by ATP-dependent phosphofructokinase / diphosphate-dependent phosphofructokinase: IDM49_03000.
- GTP <=> Guanosine 3'-diphosphate 5'-triphosphate. ATP + GTP <=> AMP + Guanosine 3'-diphosphate 5'-triphosphate (R00429, EC 2.7.6.5). Catalysed by GTP diphosphokinase / guanosine-3',5'-bis(diphosphate) 3'-diphosphatase: IDM49_06010; GTP pyrophosphokinase: IDM49_10530.
- Guanosine 3',5'-bis(diphosphate) <=> GDP. Guanosine 3',5'-bis(diphosphate) + H2O <=> GDP + Diphosphate (R00336, EC 3.1.7.2). Catalysed by GTP diphosphokinase / guanosine-3',5'-bis(diphosphate) 3'-diphosphatase: IDM49_06010.
- GDP <=> GTP. GTP + Pyruvate <=> GDP + Phosphoenolpyruvate (R00430, EC 2.7.1.40). Catalysed by pyruvate kinase: pyk.
- GTP <=> 3',5'-Cyclic GMP. GTP <=> 3',5'-Cyclic GMP + Diphosphate (R00434, EC 4.6.1.1). Catalysed by adenylate cyclase: IDM49_08640.
- Guanosine <=> Guanine. Guanosine + H2O <=> Guanine + D-Ribose (R01677, EC 3.2.2.1). Catalysed by purine nucleosidase: IDM49_09705.
- Guanine <=> GMP. GMP + Diphosphate <=> Guanine + 5-Phospho-alpha-D-ribose 1-diphosphate (R01229, EC 2.4.2.22, 2.4.2.8). Catalysed by hypoxanthine phosphoribosyltransferase: hpt (IDM49_01495); xanthine phosphoribosyltransferase: IDM49_09520.
- Xanthosine <=> Xanthine. Xanthosine + H2O <=> Xanthine + D-Ribose (R02143, EC 3.2.2.1). Catalysed by purine nucleosidase: IDM49_09705.
- Xanthine <=> Xanthosine 5'-phosphate. Xanthosine 5'-phosphate + Diphosphate <=> Xanthine + 5-Phospho-alpha-D-ribose 1-diphosphate (R02142, EC 2.4.2.22, 2.4.2.8). Catalysed by hypoxanthine phosphoribosyltransferase: hpt; xanthine phosphoribosyltransferase: IDM49_09520.
- Xanthosine 5'-phosphate <=> Xanthosine. Xanthosine 5'-phosphate + H2O <=> Xanthosine + Orthophosphate (R02719, EC 3.1.3.5). Catalysed by 5'-nucleotidase: IDM49_10955.
- Xanthosine <=> Xanthine. Xanthosine + Orthophosphate <=> Xanthine + alpha-D-Ribose 1-phosphate (R02297, EC 2.4.2.1). Catalysed by purine-nucleoside phosphorylase: IDM49_08705; purine-nucleoside phosphorylase: deoD.
- dGTP <=> dGMP. dGTP + H2O <=> dGMP + Diphosphate (R01855, EC 3.6.1.-). Catalysed by XTP/dITP diphosphohydrolase: rdgB (IDM49_04770).
- dGTP <=> Deoxyguanosine. dGTP + H2O <=> Deoxyguanosine + Triphosphate (R01856, EC 3.1.5.1). Catalysed by dGTPase: IDM49_08525.
- Deoxyguanosine <=> dGMP. dGMP + H2O <=> Deoxyguanosine + Orthophosphate (R01968, EC 3.1.3.5). Catalysed by 5'-nucleotidase: IDM49_10955.
- Deoxyguanosine <=> Guanine. Deoxyguanosine + Orthophosphate <=> Guanine + 2-Deoxy-D-ribose 1-phosphate (R01969, EC 2.4.2.1). Catalysed by purine-nucleoside phosphorylase: IDM49_08705; purine-nucleoside phosphorylase: deoD.
- GTP <=> dGTP. GTP + Formate <=> dGTP + CO2 + H2O (R11633, EC 1.1.98.6). Catalysed by ribonucleoside-triphosphate reductase (formate): nrdD (IDM49_09825).
- Dihydrofolate <=> Folate. Dihydrofolate + NAD+ <=> Folate + NADH + H+ (R02235, EC 1.5.1.3). Catalysed by dihydrofolate reductase: IDM49_02950.
- Folate <=> Tetrahydrofolate. Tetrahydrofolate + 2 NAD+ <=> Folate + 2 NADH + 2 H+ (R00937, EC 1.5.1.3). Catalysed by dihydrofolate reductase: IDM49_02950.
- Folinic acid <=> 5,10-Methenyltetrahydrofolate. ATP + Folinic acid + H+ <=> ADP + Orthophosphate + 5,10-Methenyltetrahydrofolate (R02301, EC 6.3.3.2). Catalysed by 5-formyltetrahydrofolate cyclo-ligase: IDM49_03615.
- Tetrahydrofolate <=> 10-Formyltetrahydrofolate. L-Methionyl-tRNA + 10-Formyltetrahydrofolate <=> Tetrahydrofolate + N-Formylmethionyl-tRNA (R03940, EC 2.1.2.9). Catalysed by methionyl-tRNA formyltransferase: IDM49_07120.
- Tetrahydrofolate <=> 5,10-Methenyltetrahydrofolate. 5'-Phosphoribosylglycinamide + 5,10-Methenyltetrahydrofolate + H2O <=> 5'-Phosphoribosyl-N-formylglycinamide + Tetrahydrofolate (R04326, EC 2.1.2.2). Catalysed by phosphoribosylglycinamide formyltransferase 1: IDM49_09255.
- Folate <=> Tetrahydrofolate. Tetrahydrofolate + 2 NADP+ <=> Folate + 2 NADPH + 2 H+ (R00940, EC 1.5.1.3). Catalysed by dihydrofolate reductase: IDM49_02950.
- Dihydrofolate <=> Folate. Dihydrofolate + NADP+ <=> Folate + NADPH + H+ (R02236, EC 1.5.1.3). Catalysed by dihydrofolate reductase: IDM49_02950.
- L-Methionine <=> Methanethiol. O-Acetyl-L-homoserine + Methanethiol <=> L-Methionine + Acetate (R00651, EC 2.5.1.49). Catalysed by O-acetylhomoserine (thiol)-lyase: IDM49_08590.
- Thiosulfate <=> Sulfite. Thiosulfate + Cyanide ion <=> Sulfite + Thiocyanate (R01931, EC 2.8.1.1). Catalysed by thiosulfate/3-mercaptopyruvate sulfurtransferase: IDM49_01730.
- Adenylyl sulfate <=> P1,P4-Bis(5'-adenosyl)tetraphosphate. Adenylyl sulfate + ATP <=> Sulfate + P1,P4-Bis(5'-adenosyl)tetraphosphate (R01618, EC 2.7.7.53). Catalysed by ATP adenylyltransferase: IDM49_05960.
- Adenosine <=> Adenine. Adenosine + H2O <=> Adenine + D-Ribose (R01245, EC 3.2.2.1). Catalysed by purine nucleosidase: IDM49_09705.
- Adenosine <=> Adenine. Adenosine + Orthophosphate <=> Adenine + alpha-D-Ribose 1-phosphate (R01561, EC 2.4.2.1). Catalysed by purine-nucleoside phosphorylase: IDM49_08705; purine-nucleoside phosphorylase: deoD; purine-nucleoside/S-methyl-5'-thioadenosine phosphorylase / adenosine deaminase: IDM49_07515.
- AMP <=> Adenine. AMP + Diphosphate <=> Adenine + 5-Phospho-alpha-D-ribose 1-diphosphate (R00190, EC 2.4.2.7). Catalysed by adenine phosphoribosyltransferase: IDM49_07975.
- P1,P4-Bis(5'-adenosyl)tetraphosphate <=> ADP. ADP + ATP <=> Orthophosphate + P1,P4-Bis(5'-adenosyl)tetraphosphate (R00126, EC 2.7.7.53). Catalysed by ATP adenylyltransferase: IDM49_05960.
- ATP <=> 3',5'-Cyclic AMP. ATP <=> 3',5'-Cyclic AMP + Diphosphate (R00089, EC 4.6.1.1). Catalysed by adenylate cyclase: IDM49_08640.
- dATP <=> dADP. dATP + Pyruvate <=> dADP + Phosphoenolpyruvate (R01138, EC 2.7.1.40). Catalysed by pyruvate kinase: pyk.
- dADP <=> dAMP. ATP + dAMP <=> ADP + dADP (R01547, EC 2.7.4.3). Catalysed by adenylate kinase: IDM49_03370.
- dAMP <=> Deoxyadenosine. dAMP + H2O <=> Deoxyadenosine + Orthophosphate (R02088, EC 3.1.3.5). Catalysed by 5'-nucleotidase: IDM49_10955.
- Deoxyadenosine <=> Deoxyinosine. Deoxyadenosine + H2O <=> Deoxyinosine + Ammonia (R02556, EC 3.5.4.4). Catalysed by adenosine deaminase: IDM49_09135.
- Deoxyadenosine <=> Adenine. Deoxyadenosine + Orthophosphate <=> Adenine + 2-Deoxy-D-ribose 1-phosphate (R02557, EC 2.4.2.1). Catalysed by purine-nucleoside phosphorylase: IDM49_08705; purine-nucleoside phosphorylase: deoD.
- ATP <=> dATP. ATP + Formate <=> dATP + CO2 + H2O (R11634, EC 1.1.98.6). Catalysed by ribonucleoside-triphosphate reductase (formate): nrdD.
- Methanesulfonic acid <=> Sulfite. Methanesulfonic acid + Reduced FMN + Oxygen <=> FMN + Sulfite + H2O + Formaldehyde (R10206, EC 1.14.14.34, 1.14.14.5). Catalysed by FMN reductase: IDM49_00340, IDM49_01445.
- 1-(5'-Phosphoribosyl)-5-amino-4-imidazolecarboxamide <=> 5-Amino-4-imidazolecarboxyamide. 1-(5'-Phosphoribosyl)-5-amino-4-imidazolecarboxamide + Diphosphate <=> 5-Amino-4-imidazolecarboxyamide + 5-Phospho-alpha-D-ribose 1-diphosphate (R04378, EC 2.4.2.7). Catalysed by adenine phosphoribosyltransferase: IDM49_07975.
- Inosine <=> Hypoxanthine. Inosine + H2O <=> Hypoxanthine + D-Ribose (R01770, EC 3.2.2.1). Catalysed by purine nucleosidase: IDM49_09705.
- Hypoxanthine <=> Deoxyinosine. Deoxyinosine + Orthophosphate <=> Hypoxanthine + 2-Deoxy-D-ribose 1-phosphate (R02748, EC 2.4.2.1). Catalysed by purine-nucleoside phosphorylase: IDM49_08705; purine-nucleoside phosphorylase: deoD.
- IMP <=> Hypoxanthine. IMP + Diphosphate <=> Hypoxanthine + 5-Phospho-alpha-D-ribose 1-diphosphate (R01132, EC 2.4.2.8). Catalysed by hypoxanthine phosphoribosyltransferase: hpt.
- IMP <=> GMP. IMP + Ammonia + NADP+ <=> GMP + NADPH + H+ (R01134, EC 1.7.1.7). Catalysed by GMP reductase: IDM49_07890.
- Dimethylallyl diphosphate <=> tRNA containing 6-isopentenyladenosine. Dimethylallyl diphosphate + tRNA adenine <=> Diphosphate + tRNA containing 6-isopentenyladenosine (R01122, EC 2.5.1.75). Catalysed by tRNA dimethylallyltransferase: miaA (IDM49_08190).
- 3-Methyl-2-oxobutanoic acid <=> L-Valine. L-Valine + Pyruvate <=> 3-Methyl-2-oxobutanoic acid + L-Alanine (R01215, EC 2.6.1.66). Catalysed by alanine-synthesizing transaminase: IDM49_03660.
- 3-Methyl-2-oxobutanoic acid <=> [Dihydrolipoyllysine-residue (2-methylpropanoyl)transferase] S-(2-methylpropanoyl)dihydrolipoyllysine. 3-Methyl-2-oxobutanoic acid + Enzyme N6-(lipoyl)lysine <=> [Dihydrolipoyllysine-residue (2-methylpropanoyl)transferase] S-(2-methylpropanoyl)dihydrolipoyllysine + CO2 (R01701, EC 1.2.4.4). Catalysed by 2-oxoisovalerate dehydrogenase E1 component subunit alpha: IDM49_01910; 2-oxoisovalerate dehydrogenase E1 component subunit beta: IDM49_01915.
- 2-Oxobutanoate <=> Propanoyl-CoA. 2-Oxobutanoate + CoA <=> Propanoyl-CoA + Formate (R06987, EC 2.3.1.54). Catalysed by formate C-acetyltransferase: pflB.
- 2-Oxobutanoate <=> 2-(alpha-Hydroxypropyl)thiamine diphosphate. 2-Oxobutanoate + Thiamin diphosphate <=> 2-(alpha-Hydroxypropyl)thiamine diphosphate + CO2 (R10996, EC 1.2.4.4). Catalysed by 2-oxoisovalerate dehydrogenase E1 component subunit alpha: IDM49_01910; 2-oxoisovalerate dehydrogenase E1 component subunit beta: IDM49_01915.
- 2-(alpha-Hydroxypropyl)thiamine diphosphate <=> Enzyme N6-(S-propyldihydrolipoyl)lysine. 2-(alpha-Hydroxypropyl)thiamine diphosphate + Enzyme N6-(lipoyl)lysine <=> Enzyme N6-(S-propyldihydrolipoyl)lysine + Thiamin diphosphate (R10997, EC 1.2.4.4). Catalysed by 2-oxoisovalerate dehydrogenase E1 component subunit alpha: IDM49_01910; 2-oxoisovalerate dehydrogenase E1 component subunit beta: IDM49_01915.
- (S)-3-Methyl-2-oxopentanoic acid <=> [Dihydrolipoyllysine-residue (2-methylpropanoyl)transferase] S-(2-methylbutanoyl)dihydrolipoyllysine. (S)-3-Methyl-2-oxopentanoic acid + Enzyme N6-(lipoyl)lysine <=> [Dihydrolipoyllysine-residue (2-methylpropanoyl)transferase] S-(2-methylbutanoyl)dihydrolipoyllysine + CO2 (R04225, EC 1.2.4.4). Catalysed by 2-oxoisovalerate dehydrogenase E1 component subunit alpha: IDM49_01910; 2-oxoisovalerate dehydrogenase E1 component subunit beta: IDM49_01915.
- (S)-2-Methylbutanoyl-CoA <=> [Dihydrolipoyllysine-residue (2-methylpropanoyl)transferase] S-(2-methylbutanoyl)dihydrolipoyllysine. (S)-2-Methylbutanoyl-CoA + Enzyme N6-(dihydrolipoyl)lysine <=> CoA + [Dihydrolipoyllysine-residue (2-methylpropanoyl)transferase] S-(2-methylbutanoyl)dihydrolipoyllysine (R03174, EC 2.3.1.168). Catalysed by 2-oxoisovalerate dehydrogenase E2 component (dihydrolipoyl transacylase): IDM49_01920.
- D-Fructose <=> D-Fructose 6-phosphate. ATP + D-Fructose <=> ADP + D-Fructose 6-phosphate (R00760, EC 2.7.1.4). Catalysed by fructokinase: IDM49_01060.
- D-Fructose 1-phosphate <=> Glycerone phosphate. D-Fructose 1-phosphate <=> Glycerone phosphate + D-Glyceraldehyde (R02568, EC 4.1.2.13). Catalysed by fructose-bisphosphate aldolase, class II: fbaA.
- D-Fructose 1-phosphate <=> D-Fructose 1,6-bisphosphate. ATP + D-Fructose 1-phosphate <=> ADP + D-Fructose 1,6-bisphosphate (R13203, EC 2.7.1.56). Catalysed by 1-phosphofructokinase: IDM49_02005.
- D-Mannose <=> D-Mannose 6-phosphate. Protein N(pi)-phospho-L-histidine + D-Mannose <=> Protein histidine + D-Mannose 6-phosphate (R02630, EC 2.7.1.191). Catalysed by mannose PTS system EIIAB component: manX (IDM49_00375); mannose PTS system EIIC component: IDM49_00370; mannose PTS system EIID component: manZ (IDM49_00365).
- D-Fructose <=> D-Fructose 1-phosphate. Protein N(pi)-phospho-L-histidine + D-Fructose <=> Protein histidine + D-Fructose 1-phosphate (R03232, EC 2.7.1.202). Catalysed by fructose PTS system EIIBC or EIIC component: IDM49_02010.
- alpha-D-Glucose <=> beta-D-Glucose (R01602, EC 5.1.3.3). Catalysed by aldose 1-epimerase: IDM49_11075.
- beta-D-Glucose <=> beta-D-Glucose 6-phosphate. Polyphosphate + beta-D-Glucose <=> Polyphosphate + beta-D-Glucose 6-phosphate (R02187, EC 2.7.1.63). Catalysed by polyphosphate glucokinase: IDM49_07450.
- alpha-D-Glucose <=> Dextrin. Dextrin + H2O <=> D-Glucose + Dextrin (R01791, EC 3.2.1.10). Catalysed by oligo-1,6-glucosidase: IDM49_03570, IDM49_03575.
- alpha-D-Glucose 6-phosphate <=> alpha-D-Glucose. Protein N(pi)-phospho-L-histidine + D-Glucose <=> Protein histidine + alpha-D-Glucose 6-phosphate (R02738, EC 2.7.1.199). Catalysed by sugar PTS system EIIA component: IDM49_03075.
- CTP <=> CMP. CTP + H2O <=> CMP + Diphosphate (R00515, EC 3.6.1.-). Catalysed by nucleoside triphosphate pyrophosphatase: maf (IDM49_08685).
- CMP <=> Cytidine. CMP + H2O <=> Cytidine + Orthophosphate (R00511, EC 3.1.3.5). Catalysed by 5'-nucleotidase: IDM49_10955.
- Cytidine <=> Uridine. Cytidine + H2O <=> Uridine + Ammonia (R01878, EC 3.5.4.5). Catalysed by cytidine deaminase: IDM49_09150.
- CMP <=> Cytidine. ATP + Cytidine <=> ADP + CMP (R00513, EC 2.7.1.48). Catalysed by uridine kinase: udk (IDM49_04220).
- CMP <=> Cytidine. UTP + Cytidine <=> UDP + CMP (R00516). Catalysed by uridine kinase: udk.
- CMP <=> Cytidine. GTP + Cytidine <=> GDP + CMP (R00517, EC 2.7.1.48). Catalysed by uridine kinase: udk.
- CMP <=> Cytidine. dATP + Cytidine <=> dADP + CMP (R01548). Catalysed by uridine kinase: udk.
- CMP <=> Cytidine. dGTP + Cytidine <=> dGDP + CMP (R02091). Catalysed by uridine kinase: udk.
- CMP <=> Cytidine. dCTP + Cytidine <=> dCDP + CMP (R02371). Catalysed by uridine kinase: udk.
- CMP <=> Cytidine. dUTP + Cytidine <=> dUDP + CMP (R02372). Catalysed by uridine kinase: udk.
- CDP <=> CMP. ATP + CMP <=> ADP + CDP (R00512, EC 2.7.4.25). Catalysed by CMP/dCMP kinase: cmk (IDM49_07830).
- dCTP <=> dUTP. dCTP + H2O <=> dUTP + Ammonia (R02325, EC 3.5.4.13). Catalysed by dCTP deaminase: IDM49_09530.
- dUDP <=> dUMP. ATP + dUMP <=> ADP + dUDP (R02098, EC 2.7.4.9). Catalysed by dTMP kinase: IDM49_09805.
- dUTP <=> UTP. UTP + Formate <=> dUTP + CO2 + H2O (R11635, EC 1.1.98.6). Catalysed by ribonucleoside-triphosphate reductase (formate): nrdD.
- CTP <=> dCTP. CTP + Formate <=> dCTP + CO2 + H2O (R11636, EC 1.1.98.6). Catalysed by ribonucleoside-triphosphate reductase (formate): nrdD.
- L-Serine <=> Dehydroalanine. L-Serine <=> Dehydroalanine + H2O (R00590, EC 4.3.1.17). Catalysed by L-serine dehydratase: IDM49_03180, IDM49_04210.
- L-Serine <=> 5,10-Methylenetetrahydromethanopterin. L-Serine + 5,6,7,8-Tetrahydromethanopterin <=> 5,10-Methylenetetrahydromethanopterin + Glycine + H2O (R09099, EC 2.1.2.1). Catalysed by glycine hydroxymethyltransferase: IDM49_09235.
- Uroporphyrinogen I <=> Coproporphyrinogen I. Uroporphyrinogen I <=> Coproporphyrinogen I + 4 CO2 (R04972, EC 4.1.1.37). Catalysed by uroporphyrinogen decarboxylase: hemE.
- Heme <=> Heme O. Heme + H2O + trans,trans-Farnesyl diphosphate <=> Heme O + Diphosphate (R07411, EC 2.5.1.141). Catalysed by heme o synthase: IDM49_06665.
- Heme O <=> Heme A. Heme O + H2O + 2 Acceptor <=> Heme A + 2 Reduced acceptor (R07412, EC 1.17.99.9). Catalysed by heme a synthase: IDM49_06645.
- Hydroxyproline <=> L-1-Pyrroline-3-hydroxy-5-carboxylate. Hydroxyproline + NAD+ <=> L-1-Pyrroline-3-hydroxy-5-carboxylate + NADH + H+ (R03291, EC 1.5.1.2). Catalysed by pyrroline-5-carboxylate reductase: IDM49_02605.
- Hydroxyproline <=> L-1-Pyrroline-3-hydroxy-5-carboxylate. Hydroxyproline + NADP+ <=> L-1-Pyrroline-3-hydroxy-5-carboxylate + NADPH + H+ (R03293, EC 1.5.1.2). Catalysed by pyrroline-5-carboxylate reductase: IDM49_02605.
- alpha-D-Ribose 1-phosphate <=> D-Ribose 5-phosphate (R01057, EC 5.4.2.2). Catalysed by phosphoglucomutase: IDM49_01260.
- UMP <=> UTP. UTP + H2O <=> UMP + Diphosphate (R00662, EC 3.6.1.-). Catalysed by nucleoside triphosphate pyrophosphatase: maf.
- UMP <=> Uridine. UMP + H2O <=> Uridine + Orthophosphate (R00963, EC 3.1.3.5). Catalysed by 5'-nucleotidase: IDM49_10955.
- UMP <=> Uracil. UMP + Diphosphate <=> Uracil + 5-Phospho-alpha-D-ribose 1-diphosphate (R00966, EC 2.4.2.9). Catalysed by uracil phosphoribosyltransferase: upp (IDM49_01710); pyrimidine operon attenuation protein / uracil phosphoribosyltransferase: pyrR (IDM49_06110).
- UMP <=> Uridine. UTP + Uridine <=> UDP + UMP (R00967). Catalysed by uridine kinase: udk.
- UMP <=> Uridine. GTP + Uridine <=> GDP + UMP (R00968, EC 2.7.1.48). Catalysed by uridine kinase: udk.
- UMP <=> Uridine. ITP + Uridine <=> IDP + UMP (R00970). Catalysed by uridine kinase: udk.
- UMP <=> Uridine. dGTP + Uridine <=> dGDP + UMP (R01880). Catalysed by uridine kinase: udk.
- UMP <=> Uridine. dTTP + Uridine <=> dTDP + UMP (R02097). Catalysed by uridine kinase: udk.
- UMP <=> Uridine. dCTP + Uridine <=> dCDP + UMP (R02327). Catalysed by uridine kinase: udk.
- UMP <=> Uridine. dUTP + Uridine <=> dUDP + UMP (R02332). Catalysed by uridine kinase: udk.
- Riboflavin <=> FMN. FMN + H2O <=> Riboflavin + Orthophosphate (R00548, EC 3.1.3.102). Catalysed by FMN hydrolase / 5-amino-6-(5-phospho-D-ribitylamino)uracil phosphatase: IDM49_09095.
- Thiamin diphosphate <=> Thiamin monophosphate. Thiamin diphosphate + H2O <=> Thiamin monophosphate + Orthophosphate (R00615, EC 3.6.1.-). Catalysed by ribosome biogenesis GTPase / thiamine phosphate phosphatase: rsgA.
- Thiamin diphosphate <=> Thiamin triphosphate. Thiamin diphosphate + ADP <=> Thiamin triphosphate + AMP (R11319, EC 2.7.4.3). Catalysed by adenylate kinase: IDM49_03370.
- Menaquinone <=> Menaquinol. Menaquinone + H+ + NADH <=> Menaquinol + NAD+ (R02964, EC 1.6.5.2). Catalysed by NAD(P)H dehydrogenase (quinone): IDM49_10730.
- 2-Polyprenyl-6-methoxy-1,4-benzoquinone <=> 2-Polyprenyl-3-methyl-6-methoxy-1,4-benzoquinone. 2-Polyprenyl-6-methoxy-1,4-benzoquinone + S-Adenosyl-L-methionine <=> 2-Polyprenyl-3-methyl-6-methoxy-1,4-benzoquinone + S-Adenosyl-L-homocysteine (R08774). Catalysed by demethylmenaquinone methyltransferase / 2-methoxy-6-polyprenyl-1,4-benzoquinol methylase: IDM49_02765.
- Links Ubiquinol and Ubiquinone. 2 Ubiquinol + Oxygen + 4 H+ <=> 2 Ubiquinone + 2 H2O + 4 H+ (R11325, EC 7.1.1.7). Catalysed by cytochrome bd ubiquinol oxidase subunit I: IDM49_07335; cytochrome bd ubiquinol oxidase subunit II: cydB (IDM49_07330).
- meso-2,6-Diaminoheptanedioate <=> UDP-N-acetylmuramoyl-L-alanyl-gamma-D-glutamyl-meso-2,6-diaminopimelate. ATP + UDP-N-acetylmuramoyl-L-alanyl-D-glutamate + meso-2,6-Diaminoheptanedioate <=> ADP + Orthophosphate + UDP-N-acetylmuramoyl-L-alanyl-gamma-D-glutamyl-meso-2,6-diaminopimelate (R02788, EC 6.3.2.13). Catalysed by UDP-N-acetylmuramoyl-L-alanyl-D-glutamate--2,6-diaminopimelate ligase: IDM49_07560.
- UDP-N-acetylmuramoyl-L-alanyl-gamma-D-glutamyl-meso-2,6-diaminopimelate <=> UDP-N-acetylmuramoyl-L-alanyl-D-glutamyl-6-carboxy-L-lysyl-D-alanyl-D-alanine. ATP + UDP-N-acetylmuramoyl-L-alanyl-gamma-D-glutamyl-meso-2,6-diaminopimelate + D-Alanyl-D-alanine <=> ADP + Orthophosphate + UDP-N-acetylmuramoyl-L-alanyl-D-glutamyl-6-carboxy-L-lysyl-D-alanyl-D-alanine (R04617, EC 6.3.2.10). Catalysed by UDP-N-acetylmuramoyl-tripeptide--D-alanyl-D-alanine ligase: IDM49_07555.
- UDP-N-acetylmuramoyl-L-alanyl-D-glutamyl-6-carboxy-L-lysyl-D-alanyl-D-alanine <=> Undecaprenyl-diphospho-N-acetylmuramoyl-L-alanyl-D-glutamyl-meso-2,6-diaminopimeloyl-D-alanyl-D-alanine. UDP-N-acetylmuramoyl-L-alanyl-D-glutamyl-6-carboxy-L-lysyl-D-alanyl-D-alanine + di-trans,poly-cis-Undecaprenyl phosphate <=> UMP + Undecaprenyl-diphospho-N-acetylmuramoyl-L-alanyl-D-glutamyl-meso-2,6-diaminopimeloyl-D-alanyl-D-alanine (R05630, EC 2.7.8.13). Catalysed by phospho-N-acetylmuramoyl-pentapeptide-transferase: IDM49_07550.

Name of this pathway: Metabolic pathways - Rothia terrae
KEGG pathway rter01100
